target_model_Cluster23_nrps_ladderane (kaist-sbml/gem): Amino sugar and nucleotide sugar metabolism
Organism: an organism or community that the file does not name
13 reactions and 20 genes.

1. alpha-L-arabinan arabinofuranohydrolase
   H2O ⇌ Arabinan + L-Arabinose  (cytoplasm)
   Genes: SVEN_RS33410 or SVEN_RS32695 or SVEN_RS33400

2. protein-N(pi)-phosphohistidine:D-glucosamine 6-phosphotransferase
   2-ammonio-2-deoxy-D-glucopyranose + Protein ⇌ Protein + D-Glucosamine 6-phosphate  (cytoplasm)
   Genes: SVEN_RS20130 or SVEN_RS04730

3. R08860
   Protein + L-fucose ⇌ Protein + beta-L-fucose 1-phosphate(2-)  (cytoplasm)
   Genes: SVEN_RS20130 or SVEN_RS04730

4. protein-N(pi)-phosphohistidine:N-acetyl-D-glucosamine 6-phosphotransferase
   N-Acetyl-D-glucosamine + Protein ⇌ N-Acetyl-D-glucosamine 6-phosphate + Protein  (cytoplasm)
   Genes: SVEN_RS20130 or SVEN_RS04730

5. protein-N(pi)-phosphohistidine:N-acetylmuramate 6-phosphotransferase
   N-acetylmuramate + Protein ⇌ Protein + N-acetylmuramate 6-phosphate  (cytoplasm)
   Genes: SVEN_RS20130 or SVEN_RS04730

6. phosphoenolpyruvate:N-acetyl-D-mannosamine-6-phosphate C-(1-carboxyvinyl)transferase (phosphate-hydrolysing, 2-carboxy-2-oxoethyl-forming);
   N-acetyl-D-mannosamine-6-phosphate + Phosphoenolpyruvate + H2O ⇌ N-acetyl-β-neuraminate-9-phosphate + Phosphate  (cytoplasm)
   Genes: SVEN_RS22590

7. [1,4-(N-Acetyl-beta-D-glucosaminyl)]n glycanohydrolase
   H2O ⇌ N-Acetyl-D-glucosamine + Chitin  (cytoplasm)
   Genes: SVEN_RS23205 or SVEN_RS24950 or SVEN_RS16750 or SVEN_RS35225 or SVEN_RS05065 or SVEN_RS26490 or SVEN_RS23545 or SVEN_RS12750 or SVEN_RS02755 or SVEN_RS12830

8. chitobiose N-acetylglucosaminohydrolase
   Chitobiose + H2O ⇌ 2 N-Acetyl-D-glucosamine  (cytoplasm)
   Genes: SVEN_RS12005

9. [1,4-(N-Acetyl-beta-D-glucosaminyl)]n glycanohydrolase
   H2O ⇌ N-Acetyl-beta-D-glucosaminide + Chitin  (cytoplasm)
   Genes: SVEN_RS23205 or SVEN_RS24950 or SVEN_RS16750 or SVEN_RS35225 or SVEN_RS05065 or SVEN_RS26490 or SVEN_RS23545 or SVEN_RS12750 or SVEN_RS02755 or SVEN_RS12830

10. phosphoenolpyruvate:N-acetyl-D-mannosamine C-(1-carboxyvinyl)transferase (phosphate-hydrolysing, 2-carboxy-2-oxoethyl-forming)
   N-acetyl-D-mannosamine + H2O + Phosphoenolpyruvate ⇌ N-acetylneuraminate + Phosphate  (cytoplasm)
   Genes: SVEN_RS22590

11. CTP:N-acetylneuraminate cytidylyltransferase
   CMP-N-acetyl-beta-neuraminate + Diphosphate ⇌ N-acetylneuraminate + CTP  (cytoplasm)
   Genes: SVEN_RS22585

12. CTP:N-glycoloylneuraminate cytidylyltransferase
   CTP + N-Glycoloyl-neuraminate ⇌ CMP-N-glycoloylneuraminate + Diphosphate  (cytoplasm)
   Genes: SVEN_RS22585

13. UDP-N-acetyl-D-glucosamine 4-epimerase
   UDP-N-acetyl-D-glucosamine ⇌ UDP-N-acetyl-D-galactosamine  (cytoplasm)
   Genes: SVEN_RS24260 or SVEN_RS10475

Genes: SVEN_RS33410, SVEN_RS32695, SVEN_RS33400, SVEN_RS20130, SVEN_RS04730, SVEN_RS22590, SVEN_RS23205, SVEN_RS24950, SVEN_RS16750, SVEN_RS35225, SVEN_RS05065, SVEN_RS26490, SVEN_RS23545, SVEN_RS12750, SVEN_RS02755, SVEN_RS12830, SVEN_RS22585, SVEN_RS24260, SVEN_RS10475, SVEN_RS12005